1316413.3 (emmamglass/Bacterial_Pathogens_GENRE_Database): Nitrogen metabolism
Organism: Streptococcus salivarius
4 reactions and 8 genes.
The model file names no subsystems; reactions are grouped by the subsystem or pathway that their identifiers have in BiGG, VMH, KEGG or MetaCyc, so a group may be only a fragment of its pathway.
Gene identifiers with a prefix, such as scv:A4G25_02215, appear to be sequence matches in KEGG and can belong to other species.

1. Nitrous-Oxide:Ferricytochrome-C Oxidoreductase, EC 1.7.2.5
   2 NO + AH2 <-> Nitrous oxide + H2O + A  (cytosol)
   Genes: scv:A4G25_02215 or tam:Theam_1825

2. ethylnitronate:oxygen 2-oxidoreductase (nitrite-forming), EC 1.13.12.16
   Ethylnitronate + O2 + H+ + FMNH2 <-> Nitrite + H2O + FMN + Acetaldehyde  (cytosol)
   Genes: abut:Ami103574_14870

3. ammonium-hydroxide:NADP+ oxidoreductase, EC 1.7.1.4
   3 NADH + 4 H+ + Nitrite -> NH4OH + H2O + 3 NAD  (cytosol)
   Genes: cck:Ccar_17920

4. ATP:carbamate phosphotransferase, EC 2.7.2.2
   Carbamate + ATP <-> ADP + Carbamoylphosphate  (cytosol)
   Genes: stj:SALIVA_0508 or stj:SALIVA_0507 or top:TOPB45_1276 or haxi:HAALTHF_04080n